One subsystem of Model Exported from COBRA Toolbox (emilpaulitz/PCM), a genome-scale metabolic model of an organism or community that the file does not name: 1506 reactions and 120 genes (part 7 of 44).

reaction | equation | compartment | EC | gene rule | PMID
ATPase | Adenosine 5-diphosphate [chloroplast] + Orthophosphate [chloroplast] + 4 H+, proton [thylakoidLumen] + 0.00481268 prot_G01572 [chloroplast] + 0.032 prot_G01657 [chloroplast] + 0.0328775 prot_G01702 [chloroplast] + 0.0162728 prot_G01722 [chloroplast] + 0.0149979 prot_P56759 [chloroplast] + 0.00568091 prot_P56760 [chloroplast] => H2O, water [chloroplast] + Adenosine 5-triphosphate [chloroplast] + 3 H+, proton [chloroplast] | several | 3.6.3.14 | ATIshikawa_CG10260 and ATIshikawa_CG10270 and ATIshikawa_CG10730 and ATIshikawa_CG11100 and AtCg00130 and AtCg00140 | -
ATPase (reversible) | H2O, water [chloroplast] + Adenosine 5-triphosphate [chloroplast] + 3 H+, proton [chloroplast] + 0.00481268 prot_G01572 [chloroplast] + 0.032 prot_G01657 [chloroplast] + 0.0328775 prot_G01702 [chloroplast] + 0.0162728 prot_G01722 [chloroplast] + 0.0149979 prot_P56759 [chloroplast] + 0.00568091 prot_P56760 [chloroplast] => Adenosine 5-diphosphate [chloroplast] + Orthophosphate [chloroplast] + 4 H+, proton [thylakoidLumen] | several | 3.6.3.14 | ATIshikawa_CG10260 and ATIshikawa_CG10270 and ATIshikawa_CG10730 and ATIshikawa_CG11100 and AtCg00130 and AtCg00140 | -
ATPase | Adenosine 5-diphosphate [chloroplast] + Orthophosphate [chloroplast] + 4 H+, proton [thylakoidLumen] + 0.00481268 prot_G01568 [chloroplast] + 0.0328775 prot_G01702 [chloroplast] + 0.032 prot_G01709 [chloroplast] + 0.0162728 prot_G01722 [chloroplast] + 0.0149979 prot_P56759 [chloroplast] + 0.00568091 prot_P56760 [chloroplast] => H2O, water [chloroplast] + Adenosine 5-triphosphate [chloroplast] + 3 H+, proton [chloroplast] | several | 3.6.3.14 | ATIshikawa_CG10260 and ATIshikawa_CG10270 and ATIshikawa_CG10720 and ATIshikawa_CG11110 and AtCg00130 and AtCg00140 | -
ATPase (reversible) | H2O, water [chloroplast] + Adenosine 5-triphosphate [chloroplast] + 3 H+, proton [chloroplast] + 0.00481268 prot_G01568 [chloroplast] + 0.0328775 prot_G01702 [chloroplast] + 0.032 prot_G01709 [chloroplast] + 0.0162728 prot_G01722 [chloroplast] + 0.0149979 prot_P56759 [chloroplast] + 0.00568091 prot_P56760 [chloroplast] => Adenosine 5-diphosphate [chloroplast] + Orthophosphate [chloroplast] + 4 H+, proton [thylakoidLumen] | several | 3.6.3.14 | ATIshikawa_CG10260 and ATIshikawa_CG10270 and ATIshikawa_CG10720 and ATIshikawa_CG11110 and AtCg00130 and AtCg00140 | -
ATPase | Adenosine 5-diphosphate [chloroplast] + Orthophosphate [chloroplast] + 4 H+, proton [thylakoidLumen] + 0.00481268 prot_G01617 [chloroplast] + 0.0162728 prot_G01622 [chloroplast] + 0.0328775 prot_G01654 [chloroplast] + 0.0186702 prot_G01691 [chloroplast] + 0.0149979 prot_P56759 [chloroplast] + 0.00568091 prot_P56760 [chloroplast] => H2O, water [chloroplast] + Adenosine 5-triphosphate [chloroplast] + 3 H+, proton [chloroplast] | several | 3.6.3.14 | ATIshikawa_CG10150 and ATIshikawa_CG10160 and ATIshikawa_CG10990 and ATIshikawa_CG11000 and AtCg00130 and AtCg00140 | -
ATPase (reversible) | H2O, water [chloroplast] + Adenosine 5-triphosphate [chloroplast] + 3 H+, proton [chloroplast] + 0.00481268 prot_G01617 [chloroplast] + 0.0162728 prot_G01622 [chloroplast] + 0.0328775 prot_G01654 [chloroplast] + 0.0186702 prot_G01691 [chloroplast] + 0.0149979 prot_P56759 [chloroplast] + 0.00568091 prot_P56760 [chloroplast] => Adenosine 5-diphosphate [chloroplast] + Orthophosphate [chloroplast] + 4 H+, proton [thylakoidLumen] | several | 3.6.3.14 | ATIshikawa_CG10150 and ATIshikawa_CG10160 and ATIshikawa_CG10990 and ATIshikawa_CG11000 and AtCg00130 and AtCg00140 | -
ATPase | Adenosine 5-diphosphate [chloroplast] + Orthophosphate [chloroplast] + 4 H+, proton [thylakoidLumen] + 0.032 prot_G01543 [chloroplast] + 0.00481268 prot_G01617 [chloroplast] + 0.0162728 prot_G01622 [chloroplast] + 0.0328775 prot_G01702 [chloroplast] + 0.0149979 prot_P56759 [chloroplast] + 0.00568091 prot_P56760 [chloroplast] => H2O, water [chloroplast] + Adenosine 5-triphosphate [chloroplast] + 3 H+, proton [chloroplast] | several | 3.6.3.14 | ATIshikawa_CG10160 and ATIshikawa_CG10260 and ATIshikawa_CG10880 and ATIshikawa_CG10990 and AtCg00130 and AtCg00140 | -
ATPase (reversible) | H2O, water [chloroplast] + Adenosine 5-triphosphate [chloroplast] + 3 H+, proton [chloroplast] + 0.032 prot_G01543 [chloroplast] + 0.00481268 prot_G01617 [chloroplast] + 0.0162728 prot_G01622 [chloroplast] + 0.0328775 prot_G01702 [chloroplast] + 0.0149979 prot_P56759 [chloroplast] + 0.00568091 prot_P56760 [chloroplast] => Adenosine 5-diphosphate [chloroplast] + Orthophosphate [chloroplast] + 4 H+, proton [thylakoidLumen] | several | 3.6.3.14 | ATIshikawa_CG10160 and ATIshikawa_CG10260 and ATIshikawa_CG10880 and ATIshikawa_CG10990 and AtCg00130 and AtCg00140 | -
ATPase | Adenosine 5-diphosphate [chloroplast] + Orthophosphate [chloroplast] + 4 H+, proton [thylakoidLumen] + 0.0162728 prot_G01622 [chloroplast] + 0.00481268 prot_G01660 [chloroplast] + 0.0186702 prot_G01691 [chloroplast] + 0.0328775 prot_G01702 [chloroplast] + 0.0149979 prot_P56759 [chloroplast] + 0.00568091 prot_P56760 [chloroplast] => H2O, water [chloroplast] + Adenosine 5-triphosphate [chloroplast] + 3 H+, proton [chloroplast] | several | 3.6.3.14 | ATIshikawa_CG10160 and ATIshikawa_CG10260 and ATIshikawa_CG10870 and ATIshikawa_CG11000 and AtCg00130 and AtCg00140 | -
ATPase (reversible) | H2O, water [chloroplast] + Adenosine 5-triphosphate [chloroplast] + 3 H+, proton [chloroplast] + 0.0162728 prot_G01622 [chloroplast] + 0.00481268 prot_G01660 [chloroplast] + 0.0186702 prot_G01691 [chloroplast] + 0.0328775 prot_G01702 [chloroplast] + 0.0149979 prot_P56759 [chloroplast] + 0.00568091 prot_P56760 [chloroplast] => Adenosine 5-diphosphate [chloroplast] + Orthophosphate [chloroplast] + 4 H+, proton [thylakoidLumen] | several | 3.6.3.14 | ATIshikawa_CG10160 and ATIshikawa_CG10260 and ATIshikawa_CG10870 and ATIshikawa_CG11000 and AtCg00130 and AtCg00140 | -
ATPase | Adenosine 5-diphosphate [chloroplast] + Orthophosphate [chloroplast] + 4 H+, proton [thylakoidLumen] + 0.032 prot_G01543 [chloroplast] + 0.00481268 prot_G01617 [chloroplast] + 0.0328775 prot_G01654 [chloroplast] + 0.0162728 prot_G01722 [chloroplast] + 0.0149979 prot_P56759 [chloroplast] + 0.00568091 prot_P56760 [chloroplast] => H2O, water [chloroplast] + Adenosine 5-triphosphate [chloroplast] + 3 H+, proton [chloroplast] | several | 3.6.3.14 | ATIshikawa_CG10150 and ATIshikawa_CG10270 and ATIshikawa_CG10880 and ATIshikawa_CG10990 and AtCg00130 and AtCg00140 | -
ATPase (reversible) | H2O, water [chloroplast] + Adenosine 5-triphosphate [chloroplast] + 3 H+, proton [chloroplast] + 0.032 prot_G01543 [chloroplast] + 0.00481268 prot_G01617 [chloroplast] + 0.0328775 prot_G01654 [chloroplast] + 0.0162728 prot_G01722 [chloroplast] + 0.0149979 prot_P56759 [chloroplast] + 0.00568091 prot_P56760 [chloroplast] => Adenosine 5-diphosphate [chloroplast] + Orthophosphate [chloroplast] + 4 H+, proton [thylakoidLumen] | several | 3.6.3.14 | ATIshikawa_CG10150 and ATIshikawa_CG10270 and ATIshikawa_CG10880 and ATIshikawa_CG10990 and AtCg00130 and AtCg00140 | -
ATPase | Adenosine 5-diphosphate [chloroplast] + Orthophosphate [chloroplast] + 4 H+, proton [thylakoidLumen] + 0.0328775 prot_G01654 [chloroplast] + 0.00481268 prot_G01660 [chloroplast] + 0.0186702 prot_G01691 [chloroplast] + 0.0162728 prot_G01722 [chloroplast] + 0.0149979 prot_P56759 [chloroplast] + 0.00568091 prot_P56760 [chloroplast] => H2O, water [chloroplast] + Adenosine 5-triphosphate [chloroplast] + 3 H+, proton [chloroplast] | several | 3.6.3.14 | ATIshikawa_CG10150 and ATIshikawa_CG10270 and ATIshikawa_CG10870 and ATIshikawa_CG11000 and AtCg00130 and AtCg00140 | -
ATPase (reversible) | H2O, water [chloroplast] + Adenosine 5-triphosphate [chloroplast] + 3 H+, proton [chloroplast] + 0.0328775 prot_G01654 [chloroplast] + 0.00481268 prot_G01660 [chloroplast] + 0.0186702 prot_G01691 [chloroplast] + 0.0162728 prot_G01722 [chloroplast] + 0.0149979 prot_P56759 [chloroplast] + 0.00568091 prot_P56760 [chloroplast] => Adenosine 5-diphosphate [chloroplast] + Orthophosphate [chloroplast] + 4 H+, proton [thylakoidLumen] | several | 3.6.3.14 | ATIshikawa_CG10150 and ATIshikawa_CG10270 and ATIshikawa_CG10870 and ATIshikawa_CG11000 and AtCg00130 and AtCg00140 | -
ATPase | Adenosine 5-diphosphate [chloroplast] + Orthophosphate [chloroplast] + 4 H+, proton [thylakoidLumen] + 0.032 prot_G01543 [chloroplast] + 0.00481268 prot_G01572 [chloroplast] + 0.0162728 prot_G01622 [chloroplast] + 0.0328775 prot_G01654 [chloroplast] + 0.0149979 prot_P56759 [chloroplast] + 0.00568091 prot_P56760 [chloroplast] => H2O, water [chloroplast] + Adenosine 5-triphosphate [chloroplast] + 3 H+, proton [chloroplast] | several | 3.6.3.14 | ATIshikawa_CG10150 and ATIshikawa_CG10160 and ATIshikawa_CG10880 and ATIshikawa_CG11100 and AtCg00130 and AtCg00140 | -
ATPase (reversible) | H2O, water [chloroplast] + Adenosine 5-triphosphate [chloroplast] + 3 H+, proton [chloroplast] + 0.032 prot_G01543 [chloroplast] + 0.00481268 prot_G01572 [chloroplast] + 0.0162728 prot_G01622 [chloroplast] + 0.0328775 prot_G01654 [chloroplast] + 0.0149979 prot_P56759 [chloroplast] + 0.00568091 prot_P56760 [chloroplast] => Adenosine 5-diphosphate [chloroplast] + Orthophosphate [chloroplast] + 4 H+, proton [thylakoidLumen] | several | 3.6.3.14 | ATIshikawa_CG10150 and ATIshikawa_CG10160 and ATIshikawa_CG10880 and ATIshikawa_CG11100 and AtCg00130 and AtCg00140 | -
ATPase | Adenosine 5-diphosphate [chloroplast] + Orthophosphate [chloroplast] + 4 H+, proton [thylakoidLumen] + 0.0162728 prot_G01622 [chloroplast] + 0.0328775 prot_G01654 [chloroplast] + 0.00481268 prot_G01660 [chloroplast] + 0.032 prot_G01709 [chloroplast] + 0.0149979 prot_P56759 [chloroplast] + 0.00568091 prot_P56760 [chloroplast] => H2O, water [chloroplast] + Adenosine 5-triphosphate [chloroplast] + 3 H+, proton [chloroplast] | several | 3.6.3.14 | ATIshikawa_CG10150 and ATIshikawa_CG10160 and ATIshikawa_CG10870 and ATIshikawa_CG11110 and AtCg00130 and AtCg00140 | -
ATPase (reversible) | H2O, water [chloroplast] + Adenosine 5-triphosphate [chloroplast] + 3 H+, proton [chloroplast] + 0.0162728 prot_G01622 [chloroplast] + 0.0328775 prot_G01654 [chloroplast] + 0.00481268 prot_G01660 [chloroplast] + 0.032 prot_G01709 [chloroplast] + 0.0149979 prot_P56759 [chloroplast] + 0.00568091 prot_P56760 [chloroplast] => Adenosine 5-diphosphate [chloroplast] + Orthophosphate [chloroplast] + 4 H+, proton [thylakoidLumen] | several | 3.6.3.14 | ATIshikawa_CG10150 and ATIshikawa_CG10160 and ATIshikawa_CG10870 and ATIshikawa_CG11110 and AtCg00130 and AtCg00140 | -
ATPase | Adenosine 5-diphosphate [chloroplast] + Orthophosphate [chloroplast] + 4 H+, proton [thylakoidLumen] + 0.00481268 prot_G01572 [chloroplast] + 0.0328775 prot_G01654 [chloroplast] + 0.032 prot_G01709 [chloroplast] + 0.0162728 prot_G01722 [chloroplast] + 0.0149979 prot_P56759 [chloroplast] + 0.00568091 prot_P56760 [chloroplast] => H2O, water [chloroplast] + Adenosine 5-triphosphate [chloroplast] + 3 H+, proton [chloroplast] | several | 3.6.3.14 | ATIshikawa_CG10150 and ATIshikawa_CG10270 and ATIshikawa_CG11100 and ATIshikawa_CG11110 and AtCg00130 and AtCg00140 | -
ATPase (reversible) | H2O, water [chloroplast] + Adenosine 5-triphosphate [chloroplast] + 3 H+, proton [chloroplast] + 0.00481268 prot_G01572 [chloroplast] + 0.0328775 prot_G01654 [chloroplast] + 0.032 prot_G01709 [chloroplast] + 0.0162728 prot_G01722 [chloroplast] + 0.0149979 prot_P56759 [chloroplast] + 0.00568091 prot_P56760 [chloroplast] => Adenosine 5-diphosphate [chloroplast] + Orthophosphate [chloroplast] + 4 H+, proton [thylakoidLumen] | several | 3.6.3.14 | ATIshikawa_CG10150 and ATIshikawa_CG10270 and ATIshikawa_CG11100 and ATIshikawa_CG11110 and AtCg00130 and AtCg00140 | -
ATPase | Adenosine 5-diphosphate [chloroplast] + Orthophosphate [chloroplast] + 4 H+, proton [thylakoidLumen] + 0.032 prot_G01543 [chloroplast] + 0.00481268 prot_G01660 [chloroplast] + 0.0328775 prot_G01702 [chloroplast] + 0.0162728 prot_G01722 [chloroplast] + 0.0149979 prot_P56759 [chloroplast] + 0.00568091 prot_P56760 [chloroplast] => H2O, water [chloroplast] + Adenosine 5-triphosphate [chloroplast] + 3 H+, proton [chloroplast] | several | 3.6.3.14 | ATIshikawa_CG10260 and ATIshikawa_CG10270 and ATIshikawa_CG10870 and ATIshikawa_CG10880 and AtCg00130 and AtCg00140 | -
ATPase (reversible) | H2O, water [chloroplast] + Adenosine 5-triphosphate [chloroplast] + 3 H+, proton [chloroplast] + 0.032 prot_G01543 [chloroplast] + 0.00481268 prot_G01660 [chloroplast] + 0.0328775 prot_G01702 [chloroplast] + 0.0162728 prot_G01722 [chloroplast] + 0.0149979 prot_P56759 [chloroplast] + 0.00568091 prot_P56760 [chloroplast] => Adenosine 5-diphosphate [chloroplast] + Orthophosphate [chloroplast] + 4 H+, proton [thylakoidLumen] | several | 3.6.3.14 | ATIshikawa_CG10260 and ATIshikawa_CG10270 and ATIshikawa_CG10870 and ATIshikawa_CG10880 and AtCg00130 and AtCg00140 | -
ATPase | Adenosine 5-diphosphate [chloroplast] + Orthophosphate [chloroplast] + 4 H+, proton [thylakoidLumen] + 0.0162728 prot_G01580 [chloroplast] + 0.00481268 prot_G01617 [chloroplast] + 0.0186702 prot_G01691 [chloroplast] + 0.0328775 prot_G01702 [chloroplast] + 0.0149979 prot_P56759 [chloroplast] + 0.00568091 prot_P56760 [chloroplast] => H2O, water [chloroplast] + Adenosine 5-triphosphate [chloroplast] + 3 H+, proton [chloroplast] | several | 3.6.3.14 | ATIshikawa_CG10030 and ATIshikawa_CG10260 and ATIshikawa_CG10990 and ATIshikawa_CG11000 and AtCg00130 and AtCg00140 | -
ATPase (reversible) | H2O, water [chloroplast] + Adenosine 5-triphosphate [chloroplast] + 3 H+, proton [chloroplast] + 0.0162728 prot_G01580 [chloroplast] + 0.00481268 prot_G01617 [chloroplast] + 0.0186702 prot_G01691 [chloroplast] + 0.0328775 prot_G01702 [chloroplast] + 0.0149979 prot_P56759 [chloroplast] + 0.00568091 prot_P56760 [chloroplast] => Adenosine 5-diphosphate [chloroplast] + Orthophosphate [chloroplast] + 4 H+, proton [thylakoidLumen] | several | 3.6.3.14 | ATIshikawa_CG10030 and ATIshikawa_CG10260 and ATIshikawa_CG10990 and ATIshikawa_CG11000 and AtCg00130 and AtCg00140 | -
ATPase | Adenosine 5-diphosphate [chloroplast] + Orthophosphate [chloroplast] + 4 H+, proton [thylakoidLumen] + 0.00481268 prot_G01572 [chloroplast] + 0.0162728 prot_G01580 [chloroplast] + 0.0328775 prot_G01654 [chloroplast] + 0.0186702 prot_G01691 [chloroplast] + 0.0149979 prot_P56759 [chloroplast] + 0.00568091 prot_P56760 [chloroplast] => H2O, water [chloroplast] + Adenosine 5-triphosphate [chloroplast] + 3 H+, proton [chloroplast] | several | 3.6.3.14 | ATIshikawa_CG10030 and ATIshikawa_CG10150 and ATIshikawa_CG11000 and ATIshikawa_CG11100 and AtCg00130 and AtCg00140 | -
ATPase (reversible) | H2O, water [chloroplast] + Adenosine 5-triphosphate [chloroplast] + 3 H+, proton [chloroplast] + 0.00481268 prot_G01572 [chloroplast] + 0.0162728 prot_G01580 [chloroplast] + 0.0328775 prot_G01654 [chloroplast] + 0.0186702 prot_G01691 [chloroplast] + 0.0149979 prot_P56759 [chloroplast] + 0.00568091 prot_P56760 [chloroplast] => Adenosine 5-diphosphate [chloroplast] + Orthophosphate [chloroplast] + 4 H+, proton [thylakoidLumen] | several | 3.6.3.14 | ATIshikawa_CG10030 and ATIshikawa_CG10150 and ATIshikawa_CG11000 and ATIshikawa_CG11100 and AtCg00130 and AtCg00140 | -
ATPase | Adenosine 5-diphosphate [chloroplast] + Orthophosphate [chloroplast] + 4 H+, proton [thylakoidLumen] + 0.0162728 prot_G01580 [chloroplast] + 0.00481268 prot_G01617 [chloroplast] + 0.0328775 prot_G01654 [chloroplast] + 0.032 prot_G01709 [chloroplast] + 0.0149979 prot_P56759 [chloroplast] + 0.00568091 prot_P56760 [chloroplast] => H2O, water [chloroplast] + Adenosine 5-triphosphate [chloroplast] + 3 H+, proton [chloroplast] | several | 3.6.3.14 | ATIshikawa_CG10030 and ATIshikawa_CG10150 and ATIshikawa_CG10990 and ATIshikawa_CG11110 and AtCg00130 and AtCg00140 | -
ATPase (reversible) | H2O, water [chloroplast] + Adenosine 5-triphosphate [chloroplast] + 3 H+, proton [chloroplast] + 0.0162728 prot_G01580 [chloroplast] + 0.00481268 prot_G01617 [chloroplast] + 0.0328775 prot_G01654 [chloroplast] + 0.032 prot_G01709 [chloroplast] + 0.0149979 prot_P56759 [chloroplast] + 0.00568091 prot_P56760 [chloroplast] => Adenosine 5-diphosphate [chloroplast] + Orthophosphate [chloroplast] + 4 H+, proton [thylakoidLumen] | several | 3.6.3.14 | ATIshikawa_CG10030 and ATIshikawa_CG10150 and ATIshikawa_CG10990 and ATIshikawa_CG11110 and AtCg00130 and AtCg00140 | -
ATPase | Adenosine 5-diphosphate [chloroplast] + Orthophosphate [chloroplast] + 4 H+, proton [thylakoidLumen] + 0.00481268 prot_G01617 [chloroplast] + 0.0328775 prot_G01641 [chloroplast] + 0.0186702 prot_G01691 [chloroplast] + 0.0162728 prot_G01722 [chloroplast] + 0.0149979 prot_P56759 [chloroplast] + 0.00568091 prot_P56760 [chloroplast] => H2O, water [chloroplast] + Adenosine 5-triphosphate [chloroplast] + 3 H+, proton [chloroplast] | several | 3.6.3.14 | ATIshikawa_CG10020 and ATIshikawa_CG10270 and ATIshikawa_CG10990 and ATIshikawa_CG11000 and AtCg00130 and AtCg00140 | -
ATPase (reversible) | H2O, water [chloroplast] + Adenosine 5-triphosphate [chloroplast] + 3 H+, proton [chloroplast] + 0.00481268 prot_G01617 [chloroplast] + 0.0328775 prot_G01641 [chloroplast] + 0.0186702 prot_G01691 [chloroplast] + 0.0162728 prot_G01722 [chloroplast] + 0.0149979 prot_P56759 [chloroplast] + 0.00568091 prot_P56760 [chloroplast] => Adenosine 5-diphosphate [chloroplast] + Orthophosphate [chloroplast] + 4 H+, proton [thylakoidLumen] | several | 3.6.3.14 | ATIshikawa_CG10020 and ATIshikawa_CG10270 and ATIshikawa_CG10990 and ATIshikawa_CG11000 and AtCg00130 and AtCg00140 | -
ATPase | Adenosine 5-diphosphate [chloroplast] + Orthophosphate [chloroplast] + 4 H+, proton [thylakoidLumen] + 0.00481268 prot_G01572 [chloroplast] + 0.0162728 prot_G01622 [chloroplast] + 0.0328775 prot_G01641 [chloroplast] + 0.0186702 prot_G01691 [chloroplast] + 0.0149979 prot_P56759 [chloroplast] + 0.00568091 prot_P56760 [chloroplast] => H2O, water [chloroplast] + Adenosine 5-triphosphate [chloroplast] + 3 H+, proton [chloroplast] | several | 3.6.3.14 | ATIshikawa_CG10020 and ATIshikawa_CG10160 and ATIshikawa_CG11000 and ATIshikawa_CG11100 and AtCg00130 and AtCg00140 | -
ATPase (reversible) | H2O, water [chloroplast] + Adenosine 5-triphosphate [chloroplast] + 3 H+, proton [chloroplast] + 0.00481268 prot_G01572 [chloroplast] + 0.0162728 prot_G01622 [chloroplast] + 0.0328775 prot_G01641 [chloroplast] + 0.0186702 prot_G01691 [chloroplast] + 0.0149979 prot_P56759 [chloroplast] + 0.00568091 prot_P56760 [chloroplast] => Adenosine 5-diphosphate [chloroplast] + Orthophosphate [chloroplast] + 4 H+, proton [thylakoidLumen] | several | 3.6.3.14 | ATIshikawa_CG10020 and ATIshikawa_CG10160 and ATIshikawa_CG11000 and ATIshikawa_CG11100 and AtCg00130 and AtCg00140 | -
ATPase | Adenosine 5-diphosphate [chloroplast] + Orthophosphate [chloroplast] + 4 H+, proton [thylakoidLumen] + 0.00481268 prot_G01617 [chloroplast] + 0.0162728 prot_G01622 [chloroplast] + 0.0328775 prot_G01641 [chloroplast] + 0.032 prot_G01709 [chloroplast] + 0.0149979 prot_P56759 [chloroplast] + 0.00568091 prot_P56760 [chloroplast] => H2O, water [chloroplast] + Adenosine 5-triphosphate [chloroplast] + 3 H+, proton [chloroplast] | several | 3.6.3.14 | ATIshikawa_CG10020 and ATIshikawa_CG10160 and ATIshikawa_CG10990 and ATIshikawa_CG11110 and AtCg00130 and AtCg00140 | -
ATPase (reversible) | H2O, water [chloroplast] + Adenosine 5-triphosphate [chloroplast] + 3 H+, proton [chloroplast] + 0.00481268 prot_G01617 [chloroplast] + 0.0162728 prot_G01622 [chloroplast] + 0.0328775 prot_G01641 [chloroplast] + 0.032 prot_G01709 [chloroplast] + 0.0149979 prot_P56759 [chloroplast] + 0.00568091 prot_P56760 [chloroplast] => Adenosine 5-diphosphate [chloroplast] + Orthophosphate [chloroplast] + 4 H+, proton [thylakoidLumen] | several | 3.6.3.14 | ATIshikawa_CG10020 and ATIshikawa_CG10160 and ATIshikawa_CG10990 and ATIshikawa_CG11110 and AtCg00130 and AtCg00140 | -
ATPase | Adenosine 5-diphosphate [chloroplast] + Orthophosphate [chloroplast] + 4 H+, proton [thylakoidLumen] + 0.032 prot_G01543 [chloroplast] + 0.00481268 prot_G01572 [chloroplast] + 0.0162728 prot_G01580 [chloroplast] + 0.0328775 prot_G01702 [chloroplast] + 0.0149979 prot_P56759 [chloroplast] + 0.00568091 prot_P56760 [chloroplast] => H2O, water [chloroplast] + Adenosine 5-triphosphate [chloroplast] + 3 H+, proton [chloroplast] | several | 3.6.3.14 | ATIshikawa_CG10030 and ATIshikawa_CG10260 and ATIshikawa_CG10880 and ATIshikawa_CG11100 and AtCg00130 and AtCg00140 | -
ATPase (reversible) | H2O, water [chloroplast] + Adenosine 5-triphosphate [chloroplast] + 3 H+, proton [chloroplast] + 0.032 prot_G01543 [chloroplast] + 0.00481268 prot_G01572 [chloroplast] + 0.0162728 prot_G01580 [chloroplast] + 0.0328775 prot_G01702 [chloroplast] + 0.0149979 prot_P56759 [chloroplast] + 0.00568091 prot_P56760 [chloroplast] => Adenosine 5-diphosphate [chloroplast] + Orthophosphate [chloroplast] + 4 H+, proton [thylakoidLumen] | several | 3.6.3.14 | ATIshikawa_CG10030 and ATIshikawa_CG10260 and ATIshikawa_CG10880 and ATIshikawa_CG11100 and AtCg00130 and AtCg00140 | -
ATPase | Adenosine 5-diphosphate [chloroplast] + Orthophosphate [chloroplast] + 4 H+, proton [thylakoidLumen] + 0.0162728 prot_G01580 [chloroplast] + 0.00481268 prot_G01660 [chloroplast] + 0.0328775 prot_G01702 [chloroplast] + 0.032 prot_G01709 [chloroplast] + 0.0149979 prot_P56759 [chloroplast] + 0.00568091 prot_P56760 [chloroplast] => H2O, water [chloroplast] + Adenosine 5-triphosphate [chloroplast] + 3 H+, proton [chloroplast] | several | 3.6.3.14 | ATIshikawa_CG10030 and ATIshikawa_CG10260 and ATIshikawa_CG10870 and ATIshikawa_CG11110 and AtCg00130 and AtCg00140 | -
ATPase (reversible) | H2O, water [chloroplast] + Adenosine 5-triphosphate [chloroplast] + 3 H+, proton [chloroplast] + 0.0162728 prot_G01580 [chloroplast] + 0.00481268 prot_G01660 [chloroplast] + 0.0328775 prot_G01702 [chloroplast] + 0.032 prot_G01709 [chloroplast] + 0.0149979 prot_P56759 [chloroplast] + 0.00568091 prot_P56760 [chloroplast] => Adenosine 5-diphosphate [chloroplast] + Orthophosphate [chloroplast] + 4 H+, proton [thylakoidLumen] | several | 3.6.3.14 | ATIshikawa_CG10030 and ATIshikawa_CG10260 and ATIshikawa_CG10870 and ATIshikawa_CG11110 and AtCg00130 and AtCg00140 | -
ATPase | Adenosine 5-diphosphate [chloroplast] + Orthophosphate [chloroplast] + 4 H+, proton [thylakoidLumen] + 0.032 prot_G01543 [chloroplast] + 0.00481268 prot_G01572 [chloroplast] + 0.0328775 prot_G01641 [chloroplast] + 0.0162728 prot_G01722 [chloroplast] + 0.0149979 prot_P56759 [chloroplast] + 0.00568091 prot_P56760 [chloroplast] => H2O, water [chloroplast] + Adenosine 5-triphosphate [chloroplast] + 3 H+, proton [chloroplast] | several | 3.6.3.14 | ATIshikawa_CG10020 and ATIshikawa_CG10270 and ATIshikawa_CG10880 and ATIshikawa_CG11100 and AtCg00130 and AtCg00140 | -
ATPase (reversible) | H2O, water [chloroplast] + Adenosine 5-triphosphate [chloroplast] + 3 H+, proton [chloroplast] + 0.032 prot_G01543 [chloroplast] + 0.00481268 prot_G01572 [chloroplast] + 0.0328775 prot_G01641 [chloroplast] + 0.0162728 prot_G01722 [chloroplast] + 0.0149979 prot_P56759 [chloroplast] + 0.00568091 prot_P56760 [chloroplast] => Adenosine 5-diphosphate [chloroplast] + Orthophosphate [chloroplast] + 4 H+, proton [thylakoidLumen] | several | 3.6.3.14 | ATIshikawa_CG10020 and ATIshikawa_CG10270 and ATIshikawa_CG10880 and ATIshikawa_CG11100 and AtCg00130 and AtCg00140 | -
ATPase | Adenosine 5-diphosphate [chloroplast] + Orthophosphate [chloroplast] + 4 H+, proton [thylakoidLumen] + 0.00481268 prot_G01617 [chloroplast] + 0.0186702 prot_G01691 [chloroplast] + 0.0328775 prot_G01702 [chloroplast] + 0.0162728 prot_G01722 [chloroplast] + 0.0149979 prot_P56759 [chloroplast] + 0.00568091 prot_P56760 [chloroplast] => H2O, water [chloroplast] + Adenosine 5-triphosphate [chloroplast] + 3 H+, proton [chloroplast] | several | 3.6.3.14 | ATIshikawa_CG10260 and ATIshikawa_CG10270 and ATIshikawa_CG10990 and ATIshikawa_CG11000 and AtCg00130 and AtCg00140 | -
ATPase (reversible) | H2O, water [chloroplast] + Adenosine 5-triphosphate [chloroplast] + 3 H+, proton [chloroplast] + 0.00481268 prot_G01617 [chloroplast] + 0.0186702 prot_G01691 [chloroplast] + 0.0328775 prot_G01702 [chloroplast] + 0.0162728 prot_G01722 [chloroplast] + 0.0149979 prot_P56759 [chloroplast] + 0.00568091 prot_P56760 [chloroplast] => Adenosine 5-diphosphate [chloroplast] + Orthophosphate [chloroplast] + 4 H+, proton [thylakoidLumen] | several | 3.6.3.14 | ATIshikawa_CG10260 and ATIshikawa_CG10270 and ATIshikawa_CG10990 and ATIshikawa_CG11000 and AtCg00130 and AtCg00140 | -
ATPase | Adenosine 5-diphosphate [chloroplast] + Orthophosphate [chloroplast] + 4 H+, proton [thylakoidLumen] + 0.0328775 prot_G01641 [chloroplast] + 0.00481268 prot_G01660 [chloroplast] + 0.032 prot_G01709 [chloroplast] + 0.0162728 prot_G01722 [chloroplast] + 0.0149979 prot_P56759 [chloroplast] + 0.00568091 prot_P56760 [chloroplast] => H2O, water [chloroplast] + Adenosine 5-triphosphate [chloroplast] + 3 H+, proton [chloroplast] | several | 3.6.3.14 | ATIshikawa_CG10020 and ATIshikawa_CG10270 and ATIshikawa_CG10870 and ATIshikawa_CG11110 and AtCg00130 and AtCg00140 | -
ATPase (reversible) | H2O, water [chloroplast] + Adenosine 5-triphosphate [chloroplast] + 3 H+, proton [chloroplast] + 0.0328775 prot_G01641 [chloroplast] + 0.00481268 prot_G01660 [chloroplast] + 0.032 prot_G01709 [chloroplast] + 0.0162728 prot_G01722 [chloroplast] + 0.0149979 prot_P56759 [chloroplast] + 0.00568091 prot_P56760 [chloroplast] => Adenosine 5-diphosphate [chloroplast] + Orthophosphate [chloroplast] + 4 H+, proton [thylakoidLumen] | several | 3.6.3.14 | ATIshikawa_CG10020 and ATIshikawa_CG10270 and ATIshikawa_CG10870 and ATIshikawa_CG11110 and AtCg00130 and AtCg00140 | -
ATPase | Adenosine 5-diphosphate [chloroplast] + Orthophosphate [chloroplast] + 4 H+, proton [thylakoidLumen] + 0.00481268 prot_G01572 [chloroplast] + 0.0162728 prot_G01580 [chloroplast] + 0.0328775 prot_G01641 [chloroplast] + 0.032 prot_G01709 [chloroplast] + 0.0149979 prot_P56759 [chloroplast] + 0.00568091 prot_P56760 [chloroplast] => H2O, water [chloroplast] + Adenosine 5-triphosphate [chloroplast] + 3 H+, proton [chloroplast] | several | 3.6.3.14 | ATIshikawa_CG10020 and ATIshikawa_CG10030 and ATIshikawa_CG11100 and ATIshikawa_CG11110 and AtCg00130 and AtCg00140 | -
ATPase (reversible) | H2O, water [chloroplast] + Adenosine 5-triphosphate [chloroplast] + 3 H+, proton [chloroplast] + 0.00481268 prot_G01572 [chloroplast] + 0.0162728 prot_G01580 [chloroplast] + 0.0328775 prot_G01641 [chloroplast] + 0.032 prot_G01709 [chloroplast] + 0.0149979 prot_P56759 [chloroplast] + 0.00568091 prot_P56760 [chloroplast] => Adenosine 5-diphosphate [chloroplast] + Orthophosphate [chloroplast] + 4 H+, proton [thylakoidLumen] | several | 3.6.3.14 | ATIshikawa_CG10020 and ATIshikawa_CG10030 and ATIshikawa_CG11100 and ATIshikawa_CG11110 and AtCg00130 and AtCg00140 | -
ATPase | Adenosine 5-diphosphate [chloroplast] + Orthophosphate [chloroplast] + 4 H+, proton [thylakoidLumen] + 0.00481268 prot_G01617 [chloroplast] + 0.032 prot_G01657 [chloroplast] + 0.0328775 prot_G01702 [chloroplast] + 0.0162728 prot_G01722 [chloroplast] + 0.0149979 prot_P56759 [chloroplast] + 0.00568091 prot_P56760 [chloroplast] => H2O, water [chloroplast] + Adenosine 5-triphosphate [chloroplast] + 3 H+, proton [chloroplast] | several | 3.6.3.14 | ATIshikawa_CG10260 and ATIshikawa_CG10270 and ATIshikawa_CG10730 and ATIshikawa_CG10990 and AtCg00130 and AtCg00140 | -
ATPase (reversible) | H2O, water [chloroplast] + Adenosine 5-triphosphate [chloroplast] + 3 H+, proton [chloroplast] + 0.00481268 prot_G01617 [chloroplast] + 0.032 prot_G01657 [chloroplast] + 0.0328775 prot_G01702 [chloroplast] + 0.0162728 prot_G01722 [chloroplast] + 0.0149979 prot_P56759 [chloroplast] + 0.00568091 prot_P56760 [chloroplast] => Adenosine 5-diphosphate [chloroplast] + Orthophosphate [chloroplast] + 4 H+, proton [thylakoidLumen] | several | 3.6.3.14 | ATIshikawa_CG10260 and ATIshikawa_CG10270 and ATIshikawa_CG10730 and ATIshikawa_CG10990 and AtCg00130 and AtCg00140 | -
ATPase | Adenosine 5-diphosphate [chloroplast] + Orthophosphate [chloroplast] + 4 H+, proton [thylakoidLumen] + 0.00481268 prot_G01568 [chloroplast] + 0.0186702 prot_G01691 [chloroplast] + 0.0328775 prot_G01702 [chloroplast] + 0.0162728 prot_G01722 [chloroplast] + 0.0149979 prot_P56759 [chloroplast] + 0.00568091 prot_P56760 [chloroplast] => H2O, water [chloroplast] + Adenosine 5-triphosphate [chloroplast] + 3 H+, proton [chloroplast] | several | 3.6.3.14 | ATIshikawa_CG10260 and ATIshikawa_CG10270 and ATIshikawa_CG10720 and ATIshikawa_CG11000 and AtCg00130 and AtCg00140 | -
ATPase (reversible) | H2O, water [chloroplast] + Adenosine 5-triphosphate [chloroplast] + 3 H+, proton [chloroplast] + 0.00481268 prot_G01568 [chloroplast] + 0.0186702 prot_G01691 [chloroplast] + 0.0328775 prot_G01702 [chloroplast] + 0.0162728 prot_G01722 [chloroplast] + 0.0149979 prot_P56759 [chloroplast] + 0.00568091 prot_P56760 [chloroplast] => Adenosine 5-diphosphate [chloroplast] + Orthophosphate [chloroplast] + 4 H+, proton [thylakoidLumen] | several | 3.6.3.14 | ATIshikawa_CG10260 and ATIshikawa_CG10270 and ATIshikawa_CG10720 and ATIshikawa_CG11000 and AtCg00130 and AtCg00140 | -
ATPase | Adenosine 5-diphosphate [chloroplast] + Orthophosphate [chloroplast] + 4 H+, proton [thylakoidLumen] + 0.00481268 prot_G01572 [chloroplast] + 0.0162728 prot_G01622 [chloroplast] + 0.032 prot_G01657 [chloroplast] + 0.0328775 prot_G01702 [chloroplast] + 0.0149979 prot_P56759 [chloroplast] + 0.00568091 prot_P56760 [chloroplast] => H2O, water [chloroplast] + Adenosine 5-triphosphate [chloroplast] + 3 H+, proton [chloroplast] | several | 3.6.3.14 | ATIshikawa_CG10160 and ATIshikawa_CG10260 and ATIshikawa_CG10730 and ATIshikawa_CG11100 and AtCg00130 and AtCg00140 | -
ATPase (reversible) | H2O, water [chloroplast] + Adenosine 5-triphosphate [chloroplast] + 3 H+, proton [chloroplast] + 0.00481268 prot_G01572 [chloroplast] + 0.0162728 prot_G01622 [chloroplast] + 0.032 prot_G01657 [chloroplast] + 0.0328775 prot_G01702 [chloroplast] + 0.0149979 prot_P56759 [chloroplast] + 0.00568091 prot_P56760 [chloroplast] => Adenosine 5-diphosphate [chloroplast] + Orthophosphate [chloroplast] + 4 H+, proton [thylakoidLumen] | several | 3.6.3.14 | ATIshikawa_CG10160 and ATIshikawa_CG10260 and ATIshikawa_CG10730 and ATIshikawa_CG11100 and AtCg00130 and AtCg00140 | -
ATPase | Adenosine 5-diphosphate [chloroplast] + Orthophosphate [chloroplast] + 4 H+, proton [thylakoidLumen] + 0.00481268 prot_G01568 [chloroplast] + 0.0162728 prot_G01622 [chloroplast] + 0.0328775 prot_G01702 [chloroplast] + 0.032 prot_G01709 [chloroplast] + 0.0149979 prot_P56759 [chloroplast] + 0.00568091 prot_P56760 [chloroplast] => H2O, water [chloroplast] + Adenosine 5-triphosphate [chloroplast] + 3 H+, proton [chloroplast] | several | 3.6.3.14 | ATIshikawa_CG10160 and ATIshikawa_CG10260 and ATIshikawa_CG10720 and ATIshikawa_CG11110 and AtCg00130 and AtCg00140 | -
ATPase (reversible) | H2O, water [chloroplast] + Adenosine 5-triphosphate [chloroplast] + 3 H+, proton [chloroplast] + 0.00481268 prot_G01568 [chloroplast] + 0.0162728 prot_G01622 [chloroplast] + 0.0328775 prot_G01702 [chloroplast] + 0.032 prot_G01709 [chloroplast] + 0.0149979 prot_P56759 [chloroplast] + 0.00568091 prot_P56760 [chloroplast] => Adenosine 5-diphosphate [chloroplast] + Orthophosphate [chloroplast] + 4 H+, proton [thylakoidLumen] | several | 3.6.3.14 | ATIshikawa_CG10160 and ATIshikawa_CG10260 and ATIshikawa_CG10720 and ATIshikawa_CG11110 and AtCg00130 and AtCg00140 | -
ATPase | Adenosine 5-diphosphate [chloroplast] + Orthophosphate [chloroplast] + 4 H+, proton [thylakoidLumen] + 0.00481268 prot_G01572 [chloroplast] + 0.0328775 prot_G01654 [chloroplast] + 0.032 prot_G01657 [chloroplast] + 0.0162728 prot_G01722 [chloroplast] + 0.0149979 prot_P56759 [chloroplast] + 0.00568091 prot_P56760 [chloroplast] => H2O, water [chloroplast] + Adenosine 5-triphosphate [chloroplast] + 3 H+, proton [chloroplast] | several | 3.6.3.14 | ATIshikawa_CG10150 and ATIshikawa_CG10270 and ATIshikawa_CG10730 and ATIshikawa_CG11100 and AtCg00130 and AtCg00140 | -
ATPase (reversible) | H2O, water [chloroplast] + Adenosine 5-triphosphate [chloroplast] + 3 H+, proton [chloroplast] + 0.00481268 prot_G01572 [chloroplast] + 0.0328775 prot_G01654 [chloroplast] + 0.032 prot_G01657 [chloroplast] + 0.0162728 prot_G01722 [chloroplast] + 0.0149979 prot_P56759 [chloroplast] + 0.00568091 prot_P56760 [chloroplast] => Adenosine 5-diphosphate [chloroplast] + Orthophosphate [chloroplast] + 4 H+, proton [thylakoidLumen] | several | 3.6.3.14 | ATIshikawa_CG10150 and ATIshikawa_CG10270 and ATIshikawa_CG10730 and ATIshikawa_CG11100 and AtCg00130 and AtCg00140 | -
ATPase | Adenosine 5-diphosphate [chloroplast] + Orthophosphate [chloroplast] + 4 H+, proton [thylakoidLumen] + 0.00481268 prot_G01568 [chloroplast] + 0.0328775 prot_G01654 [chloroplast] + 0.032 prot_G01709 [chloroplast] + 0.0162728 prot_G01722 [chloroplast] + 0.0149979 prot_P56759 [chloroplast] + 0.00568091 prot_P56760 [chloroplast] => H2O, water [chloroplast] + Adenosine 5-triphosphate [chloroplast] + 3 H+, proton [chloroplast] | several | 3.6.3.14 | ATIshikawa_CG10150 and ATIshikawa_CG10270 and ATIshikawa_CG10720 and ATIshikawa_CG11110 and AtCg00130 and AtCg00140 | -
ATPase (reversible) | H2O, water [chloroplast] + Adenosine 5-triphosphate [chloroplast] + 3 H+, proton [chloroplast] + 0.00481268 prot_G01568 [chloroplast] + 0.0328775 prot_G01654 [chloroplast] + 0.032 prot_G01709 [chloroplast] + 0.0162728 prot_G01722 [chloroplast] + 0.0149979 prot_P56759 [chloroplast] + 0.00568091 prot_P56760 [chloroplast] => Adenosine 5-diphosphate [chloroplast] + Orthophosphate [chloroplast] + 4 H+, proton [thylakoidLumen] | several | 3.6.3.14 | ATIshikawa_CG10150 and ATIshikawa_CG10270 and ATIshikawa_CG10720 and ATIshikawa_CG11110 and AtCg00130 and AtCg00140 | -
ATPase | Adenosine 5-diphosphate [chloroplast] + Orthophosphate [chloroplast] + 4 H+, proton [thylakoidLumen] + 0.00481268 prot_G01572 [chloroplast] + 0.032 prot_G01597 [chloroplast] + 0.0328775 prot_G01702 [chloroplast] + 0.0162728 prot_G01722 [chloroplast] + 0.0149979 prot_P56759 [chloroplast] + 0.00568091 prot_P56760 [chloroplast] => H2O, water [chloroplast] + Adenosine 5-triphosphate [chloroplast] + 3 H+, proton [chloroplast] | several | 3.6.3.14 | ATIshikawa_CG10260 and ATIshikawa_CG10270 and ATIshikawa_CG10600 and ATIshikawa_CG11100 and AtCg00130 and AtCg00140 | -
ATPase (reversible) | H2O, water [chloroplast] + Adenosine 5-triphosphate [chloroplast] + 3 H+, proton [chloroplast] + 0.00481268 prot_G01572 [chloroplast] + 0.032 prot_G01597 [chloroplast] + 0.0328775 prot_G01702 [chloroplast] + 0.0162728 prot_G01722 [chloroplast] + 0.0149979 prot_P56759 [chloroplast] + 0.00568091 prot_P56760 [chloroplast] => Adenosine 5-diphosphate [chloroplast] + Orthophosphate [chloroplast] + 4 H+, proton [thylakoidLumen] | several | 3.6.3.14 | ATIshikawa_CG10260 and ATIshikawa_CG10270 and ATIshikawa_CG10600 and ATIshikawa_CG11100 and AtCg00130 and AtCg00140 | -
ATPase | Adenosine 5-diphosphate [chloroplast] + Orthophosphate [chloroplast] + 4 H+, proton [thylakoidLumen] + 0.00481268 prot_G01626 [chloroplast] + 0.0328775 prot_G01702 [chloroplast] + 0.032 prot_G01709 [chloroplast] + 0.0162728 prot_G01722 [chloroplast] + 0.0149979 prot_P56759 [chloroplast] + 0.00568091 prot_P56760 [chloroplast] => H2O, water [chloroplast] + Adenosine 5-triphosphate [chloroplast] + 3 H+, proton [chloroplast] | several | 3.6.3.14 | ATIshikawa_CG10260 and ATIshikawa_CG10270 and ATIshikawa_CG10590 and ATIshikawa_CG11110 and AtCg00130 and AtCg00140 | -
ATPase (reversible) | H2O, water [chloroplast] + Adenosine 5-triphosphate [chloroplast] + 3 H+, proton [chloroplast] + 0.00481268 prot_G01626 [chloroplast] + 0.0328775 prot_G01702 [chloroplast] + 0.032 prot_G01709 [chloroplast] + 0.0162728 prot_G01722 [chloroplast] + 0.0149979 prot_P56759 [chloroplast] + 0.00568091 prot_P56760 [chloroplast] => Adenosine 5-diphosphate [chloroplast] + Orthophosphate [chloroplast] + 4 H+, proton [thylakoidLumen] | several | 3.6.3.14 | ATIshikawa_CG10260 and ATIshikawa_CG10270 and ATIshikawa_CG10590 and ATIshikawa_CG11110 and AtCg00130 and AtCg00140 | -
ATPase | Adenosine 5-diphosphate [chloroplast] + Orthophosphate [chloroplast] + 4 H+, proton [thylakoidLumen] + 0.00481268 prot_G01572 [chloroplast] + 0.0162728 prot_G01622 [chloroplast] + 0.0186702 prot_G01691 [chloroplast] + 0.0328775 prot_G01702 [chloroplast] + 0.0149979 prot_P56759 [chloroplast] + 0.00568091 prot_P56760 [chloroplast] => H2O, water [chloroplast] + Adenosine 5-triphosphate [chloroplast] + 3 H+, proton [chloroplast] | several | 3.6.3.14 | ATIshikawa_CG10160 and ATIshikawa_CG10260 and ATIshikawa_CG11000 and ATIshikawa_CG11100 and AtCg00130 and AtCg00140 | -
ATPase (reversible) | H2O, water [chloroplast] + Adenosine 5-triphosphate [chloroplast] + 3 H+, proton [chloroplast] + 0.00481268 prot_G01572 [chloroplast] + 0.0162728 prot_G01622 [chloroplast] + 0.0186702 prot_G01691 [chloroplast] + 0.0328775 prot_G01702 [chloroplast] + 0.0149979 prot_P56759 [chloroplast] + 0.00568091 prot_P56760 [chloroplast] => Adenosine 5-diphosphate [chloroplast] + Orthophosphate [chloroplast] + 4 H+, proton [thylakoidLumen] | several | 3.6.3.14 | ATIshikawa_CG10160 and ATIshikawa_CG10260 and ATIshikawa_CG11000 and ATIshikawa_CG11100 and AtCg00130 and AtCg00140 | -
ATPase | Adenosine 5-diphosphate [chloroplast] + Orthophosphate [chloroplast] + 4 H+, proton [thylakoidLumen] + 0.032 prot_G01543 [chloroplast] + 0.00481268 prot_G01617 [chloroplast] + 0.0162728 prot_G01622 [chloroplast] + 0.0328775 prot_G01654 [chloroplast] + 0.0149979 prot_P56759 [chloroplast] + 0.00568091 prot_P56760 [chloroplast] => H2O, water [chloroplast] + Adenosine 5-triphosphate [chloroplast] + 3 H+, proton [chloroplast] | several | 3.6.3.14 | ATIshikawa_CG10150 and ATIshikawa_CG10160 and ATIshikawa_CG10880 and ATIshikawa_CG10990 and AtCg00130 and AtCg00140 | -

Subsystem: Lightreactions